Ubiquinone and other terpenoid-quinone biosynthesis in Actinobacillus suis H91-0380
Subsystem of Path2Models BMID000000142809, a genome-scale metabolic model of Actinobacillus suis H91-0380. It holds 28 reactions and 18 genes.
The model assigns no subsystems; reactions are grouped by the KEGG pathway of their KEGG reaction, so a group may be only a fragment of its pathway. Arrows are two-way because the pipeline did not curate directions.

- H2O + 1,4-dihydroxy-2-naphthoyl-CoA(4-) ⇌ H(+) + 4-(2'-carboxyphenyl)-4-oxobutyryl-CoA in the intracellular. 4-(2-carboxyphenyl)-4-oxobutanoyl-CoA dehydratase (cyclizing) (EC 4.1.3.36), encoded by ASU2_08245. KEGG R07263.
- diphosphate(3-) + AMP + 4-(2'-carboxyphenyl)-4-oxobutyryl-CoA ⇌ CoA + 2-succinatobenzoate + ATP in the intracellular. O-Succinylbenzoate:CoA ligase (AMP-forming) (EC 6.2.1.26), encoded by ASU2_03325. KEGG R04030.
- 2-succinatobenzoate + H2O ⇌ (1R,6R)-2-(3-carboxylatopropanoyl)-6-hydroxycyclohexa-2,4-diene-1-carboxylate in the intracellular. (1R,6R)-6-hydroxy-2-succinylcyclohexa-2,4-diene-1-carboxylate hydrolyase (2-succinylbenzoate-forming) (EC 4.2.1.113), encoded by ASU2_02255. KEGG R04031.
- (1R,6R)-2-(3-carboxylatopropanoyl)-6-hydroxycyclohexa-2,4-diene-1-carboxylate + pyruvate ⇌ 2-succinyl-5-enolpyruvyl-6-hydroxy-3-cyclohexene-1-carboxylate in the intracellular. 2-succinyl-6-hydroxy-2,4-cyclohexadiene-1-carboxylate synthase (EC 4.2.99.20), encoded by ASU2_09815. KEGG R08166.
- H(+) + 2-oxoglutarate + isochorismate(2-) ⇌ CO(2) + 2-succinyl-5-enolpyruvyl-6-hydroxy-3-cyclohexene-1-carboxylate in the intracellular. 2-succinyl-5-enolpyruvyl-6-hydroxy-3-cyclohexene-1-carboxylate synthase (EC 2.2.1.9), encoded by ASU2_09820. KEGG R08165.
- H(+) + 4-Hydroxy-3-polyprenylbenzoate ⇌ CO(2) + 2-Polyprenylphenol in the intracellular. 4-hydroxy-3-polyprenylbenzoate carboxy-lyase (EC 4.1.1.-), encoded by ASU2_03420 or ASU2_10445. KEGG R04985.
- H2O + NADP(+) + 2-Polyprenyl-6-hydroxyphenol ⇌ H(+) + dioxygen + 2-Polyprenylphenol + NADPH in the intracellular. 2-polyprenylphenol,NADPH:oxygen oxidoreductase (6-hydroxylating), encoded by ASU2_07305. KEGG R08768.
- 3-(all-trans-octaprenyl)benzene-1,2-diol + H2O + NADP(+) ⇌ H(+) + 2-octaprenylphenol + dioxygen + NADPH in the intracellular. R04987 (EC 1.14.13.-), encoded by ASU2_07305. KEGG R04987.
- H(+) + 4-hydroxy-3-octaprenylbenzoate ⇌ CO(2) + 2-octaprenylphenol in the intracellular. 3-octaprenyl-4-hydroxybenzoate carboxy-lyase (EC 4.1.1.-), encoded by ASU2_03420 or ASU2_10445. KEGG R04986.
- 1,4-dihydroxy-2-naphthoate + all-trans-Octaprenyl diphosphate ⇌ diphosphate(3-) + CO(2) + 2-Demethylmenaquinone in the intracellular. all-trans-polyprenyl diphosphate:1,4-dihydroxy-2-naphthoate polyprenyltransferase (EC 2.5.1.74), encoded by ASU2_10390. KEGG R05617.
- H(+) + S-adenosyl-L-homocysteine + Menaquinone ⇌ S-adenosyl-L-methionine + 2-Demethylmenaquinone in the intracellular. S-adenosyl-L-methione:demethylmenaquinone methyltransferase (EC 2.1.1.163), encoded by ASU2_07315. KEGG R04993.
- H(+) + S-adenosyl-L-homocysteine + 2-Polyprenyl-6-methoxyphenol ⇌ S-adenosyl-L-methionine + 2-Polyprenyl-6-hydroxyphenol in the intracellular. S-adenosyl-L-methionine:3-polyprenylcatechol 1-O-methyltransferase (EC 2.1.1.222), encoded by ASU2_01485. KEGG R08769.
- H(+) + 2-methoxy-6-(all-trans-octaprenyl)phenol + S-adenosyl-L-homocysteine ⇌ S-adenosyl-L-methionine + 3-(all-trans-octaprenyl)benzene-1,2-diol in the intracellular. S-adenosyl-L-methionine:3-(all-trans-octaprenyl)benzene-1,2-diol 2-O-methyltransferase (EC 2.1.1.222, 2.1.1.64), encoded by ASU2_01485. KEGG R04988.
- S-adenosyl-L-homocysteine + Ubiquinone ⇌ S-adenosyl-L-methionine + 2-Polyprenyl-3-methyl-5-hydroxy-6-methoxy-1,4-benzoquinone in the intracellular. R08781 (EC 2.1.1.114, 2.1.1.64), encoded by ASU2_01485. KEGG R08781.
- H2O + NADP(+) + 2-Polyprenyl-3-methyl-5-hydroxy-6-methoxy-1,4-benzoquinone ⇌ H(+) + dioxygen + NADPH + 2-Polyprenyl-3-methyl-6-methoxy-1,4-benzoquinone in the intracellular. R08775 (EC 1.14.13.-), encoded by ASU2_09805. KEGG R08775.
- S-adenosyl-L-homocysteine + 2-Polyprenyl-3-methyl-6-methoxy-1,4-benzoquinone ⇌ S-adenosyl-L-methionine + 2-Polyprenyl-6-methoxy-1,4-benzoquinone in the intracellular. R08774 (EC 2.1.1.201), encoded by ASU2_07315. KEGG R08774.
- H2O + 2-Polyprenyl-6-methoxy-1,4-benzoquinone ⇌ dioxygen + 2-Polyprenyl-6-methoxyphenol in the intracellular. R08773 (EC 1.14.13.-), encoded by ASU2_05345. KEGG R08773.
- 2-methoxy-6-(all-trans-octaprenyl)phenol + dioxygen + NADPH ⇌ 6-methoxy-2-octaprenyl-1,4-benzoquinone + H2O + NADP(+) in the intracellular. R04989 (EC 1.14.13.-), encoded by ASU2_05345. KEGG R04989.
- H(+) + S-adenosyl-L-homocysteine + 2-Octaprenyl-3-methyl-6-methoxy-1,4-benzoquinone ⇌ S-adenosyl-L-methionine + 6-methoxy-2-octaprenyl-1,4-benzoquinone in the intracellular. methyltransferase (EC 2.1.1.163, 2.1.1.201), encoded by ASU2_07315. KEGG R04990.
- H(+) + S-adenosyl-L-homocysteine + Ubiquinone-8 ⇌ S-adenosyl-L-methionine + 5-hydroxy-6-methoxy-3-methyl-2-octaprenyl-1,4-benzoquinone in the intracellular. R05614 (EC 2.1.1.64), encoded by ASU2_01485. KEGG R05614.
- H2O + NADP(+) + 5-hydroxy-6-methoxy-3-methyl-2-octaprenyl-1,4-benzoquinone ⇌ H(+) + dioxygen + NADPH + 2-Octaprenyl-3-methyl-6-methoxy-1,4-benzoquinone in the intracellular. 2-Octaprenyl-3-methyl-6-methoxy-1,4-benzoquinone ,NADPH2:oxygen oxidoreductase (EC 1.14.13.-), encoded by ASU2_09805. KEGG R06146.
- H(+) + Phylloquinone + S-adenosyl-L-homocysteine ⇌ S-adenosyl-L-methionine + demethylphylloquinone in the intracellular. R06859 (EC 2.1.1.163), encoded by ASU2_07315. KEGG R06859.
- 1,4-dihydroxy-2-naphthoate + Phytyl diphosphate ⇌ diphosphate(3-) + CO(2) + demethylphylloquinone in the intracellular. R06858 (EC 2.5.1.-), encoded by ASU2_10390. KEGG R06858.
- H(+) + diphosphate(3-) + 4-Hydroxy-3-polyprenylbenzoate ⇌ 4-hydroxybenzoate + all-trans-Polyprenyl diphosphate in the intracellular. Polyisopentenylpyrolinate:4-hydroxybenzoate nonaprenyltransferase (EC 2.5.1.-, 2.5.1.39), encoded by ASU2_04775. KEGG R05000.
- 4-hydroxybenzoate + pyruvate ⇌ chorismate(2-) in the intracellular. chorismate pyruvate-lyase (4-hydroxybenzoate-forming) (EC 4.1.3.40), encoded by ASU2_08150. KEGG R01302.
- chorismate(2-) ⇌ isochorismate(2-) in the intracellular. chorismate hydroxymutase (EC 5.4.4.2, 5.4.99.6), encoded by ASU2_01150. KEGG R01717.
- 4-hydroxybenzoate + all-trans-Octaprenyl diphosphate ⇌ diphosphate(3-) + 4-hydroxy-3-octaprenylbenzoate in the intracellular. all-trans-octaprenyl-diphosphate:4-hydroxybenzoate 3-octaprenyltransferase (EC 2.5.1.-, 2.5.1.39), encoded by ASU2_04775. KEGG R05615.
- 2-oxoglutarate + L-tyrosine zwitterion ⇌ 3-(4-hydroxyphenyl)pyruvate + L-glutamate in the intracellular. L-tyrosine:2-oxoglutarate aminotransferase (EC 2.6.1.1, 2.6.1.5, 2.6.1.57, 2.6.1.9), encoded by ASU2_03560 or ASU2_11210. KEGG R00734.

Genes: ASU2_09815, ASU2_08245, ASU2_03325, ASU2_02255, ASU2_09820, ASU2_01485, ASU2_07305, ASU2_03420, ASU2_10445, ASU2_08150, ASU2_01150, ASU2_04775, ASU2_07315, ASU2_10390, ASU2_05345, ASU2_09805, ASU2_03560, ASU2_11210